Sphingolipid metabolism in Lacticaseibacillus paracasei subsp. tolerans Lpl14
Subsystem of Lactobacillus paracasei subsp. tolerans Lpl14 (Tjmoutinho/Lactobacillus), a genome-scale metabolic model of Lacticaseibacillus paracasei subsp. tolerans Lpl14. It holds 4 reactions and 3 genes.
The model file names no subsystems; reactions are grouped by the subsystem or pathway that their identifiers have in BiGG, VMH, KEGG or MetaCyc, so a group may be only a fragment of its pathway.

- H2O + LacCer <=> Galactose + Glucocerebroside in the cytosol. beta-D-Galactosyl-1,4-beta-D-glucosylceramide galactohydrolase (EC 3.2.1.23), encoded by 1256229_._3_._peg_._1799.
- H2O + LacCer <=> beta D-Galactose + Glucocerebroside in the cytosol. beta-D-Galactosyl-1,4-beta-D-glucosylceramide galactohydrolase (EC 3.2.1.23), encoded by 1256229_._3_._peg_._1799.
- H2O + Sphingomyelin <=> H+ + Ceramide + Phosphocholine in the cytosol. Sphingomyelin cholinephosphohydrolase (EC 3.1.4.12), encoded by 1256229_._3_._peg_._1571.
- Neu5Ac + Cerebroside <=> H2O + GM4 in the cytosol. Acylneuraminyl hydrolase (EC 3.2.1.18), encoded by 1256229_._3_._peg_._1216.

Genes: 1256229_._3_._peg_._1799, 1256229_._3_._peg_._1571, 1256229_._3_._peg_._1216